One subsystem of The Consensus Genome-Scale Metabolic Model of Yeast (hongzhonglu/digital_cell_course), a genome-scale metabolic model of Saccharomyces cerevisiae S288C: 174 reactions and 67 genes.

1. (R,R)-butanediol transport
   (R,R)-2,3-butanediol [cytoplasm] ⇌ (R,R)-2,3-butanediol [extracellular]
   Evidence: PMID 10938079
   MetaNetX MNXR136615

2. 2-methylbutyl transport
   2-methylbutyl acetate [cytoplasm] → 2-methylbutyl acetate [extracellular]
   Evidence: PMID 10653746
   MetaNetX MNXR94808

3. 5-formyltetrahydrofolic acid transport
   5-formyltetrahydrofolic acid [extracellular] ⇌ 5-formyltetrahydrofolic acid [cytoplasm]
   Evidence: PMID 8573145
   MetaNetX MNXR95074

4. acetic ester transport
   ethyl acetate [cytoplasm] → ethyl acetate [extracellular]
   Evidence: PMID 10653746

5. ammonia transport
   ammonium [extracellular] ⇌ ammonium [cytoplasm]
   Genes: ATO3 or MEP1 or MEP2 or MEP3
   Evidence: PMID 12966084
   MetaNetX MNXR101950

6. D-fructose transport
   D-fructose [extracellular] → D-fructose [cytoplasm]
   Genes: HXT15 or HXT7 or HXT6 or HXT3 or HXT13 or HXT10 or HXT4 or HXT1 or HXT5 or HXT8 or HXT9 or HXT16 or HXT2 or HXT17 or HXT11
   MetaNetX MNXR99664
   Note: equation curated (Issue #332)

7. D-mannose transport
   D-mannose [extracellular] + H+ [extracellular] → D-mannose [cytoplasm] + H+ [cytoplasm]
   Genes: HXT15 or HXT7 or HXT1 or HXT6 or HXT3 or HXT13 or HXT10 or HXT5 or HXT8 or HXT9 or HXT16 or HXT17 or HXT11
   MetaNetX MNXR101403

8. folic acid transport
   folate [extracellular] ⇌ folate [cytoplasm]
   Evidence: PMID 15215118
   MetaNetX MNXR105408

9. glucose transport
   D-glucose [extracellular] → D-glucose [cytoplasm]
   Genes: HXT15 or MPH2 or HXT7 or HXT6 or HXT3 or STL1 or HXT13 or HXT10 or HXT4 or HXT1 or HXT5 or HXT8 or HXT9 or HXT16 or MPH3 or GAL2 or HXT2 or HXT17 or HXT11 or CIN10
   Evidence: PMID 10618490
   MetaNetX MNXR100188

10. glutathione transport
   glutathione [extracellular] → glutathione [cytoplasm]
   Genes: OPT1
   Evidence: PMID 10788431
   MetaNetX MNXR100449

11. glycine transport
   H+ [extracellular] + L-glycine [extracellular] ⇌ H+ [cytoplasm] + L-glycine [cytoplasm]
   Genes: AGP1 or GAP1 or TAT2 or PUT4 or DIP5
   Evidence: PMID 9573211
   MetaNetX MNXR100368

12. iron (II) transport
   iron(2+) [extracellular] → iron(2+) [cytoplasm]
   Genes: FET4 or FET3
   Evidence: PMID 9115232
   MetaNetX MNXR99505

13. isoamyl acetate transport
   isoamyl acetate [cytoplasm] → isoamyl acetate [extracellular]
   Evidence: PMID 10653746
   MetaNetX MNXR100774

14. isobutyl acetate transport
   isobutyl acetate [cytoplasm] → isobutyl acetate [extracellular]
   Evidence: PMID 10653746
   MetaNetX MNXR100779

15. L-alanine transport
   H+ [extracellular] + L-alanine [extracellular] ⇌ H+ [cytoplasm] + L-alanine [cytoplasm]
   Genes: AGP1 or GAP1 or PUT4 or DIP5
   Evidence: PMID 7495881, 9489675
   MetaNetX MNXR95704

16. L-asparagine transport
   H+ [extracellular] + L-asparagine [extracellular] ⇌ H+ [cytoplasm] + L-asparagine [cytoplasm]
   Genes: AGP1 or GNP1 or GAP1 or DIP5
   Evidence: PMID 8660458
   MetaNetX MNXR96066

17. L-aspartate transport
   H+ [extracellular] + L-aspartate [extracellular] ⇌ H+ [cytoplasm] + L-aspartate [cytoplasm]
   Genes: AGP3 or GAP1 or DIP5
   MetaNetX MNXR96106

18. L-carnitine transport
   (R)-carnitine [extracellular] ⇌ (R)-carnitine [cytoplasm]
   Genes: AGP2
   MetaNetX MNXR96906

19. L-glutamate transport
   H+ [extracellular] + L-glutamate [extracellular] ⇌ H+ [cytoplasm] + L-glutamate [cytoplasm]
   Genes: AGP1 or AGP3 or GAP1 or DIP5
   MetaNetX MNXR100300

20. L-glutamine transport
   H+ [extracellular] + L-glutamine [extracellular] ⇌ H+ [cytoplasm] + L-glutamine [cytoplasm]
   Genes: AGP1 or GNP1 or GAP1 or DIP5
   MetaNetX MNXR100260

21. L-serine transport
   H+ [extracellular] + L-serine [extracellular] ⇌ H+ [cytoplasm] + L-serine [cytoplasm]
   Genes: AGP1 or GNP1 or AGP3 or GAP1 or DIP5 or TMS1
   MetaNetX MNXR104352

22. nicotinate transport
   nicotinate [extracellular] ⇌ nicotinate [cytoplasm]
   Genes: TNA1
   Evidence: PMID 10869563
   MetaNetX MNXR101808

23. phenethyl acetate transport
   phenethyl acetate [cytoplasm] → phenethyl acetate [extracellular]
   Evidence: PMID 10653746
   MetaNetX MNXR102622

24. phosphate transport
   H+ [extracellular] + phosphate [extracellular] ⇌ H+ [cytoplasm] + phosphate [cytoplasm]
   Genes: PHO89 or PHO87 or PHO90 or PHO84 or PHO91
   MetaNetX MNXR102872

25. potassium transport
   H+ [extracellular] + potassium [extracellular] ⇌ H+ [cytoplasm] + potassium [cytoplasm]
   Genes: NHX1 or TRK1
   Evidence: PMID 3043197

26. sodium proton antiporter
   H+ [extracellular] + sodium [cytoplasm] ⇌ H+ [cytoplasm] + sodium [extracellular]
   Genes: NHX1 or NHA1

27. spermidine transport
   H+ [cytoplasm] + spermidine [extracellular] ⇌ H+ [extracellular] + spermidine [cytoplasm]
   Genes: AGP2 or DUR3 or GAP1 or TPO1 or TPO4 or SAM3
   Evidence: PMID 17218313, 9920864
   MetaNetX MNXR104497

28. sulfate uniport
   sulphate [extracellular] → sulphate [cytoplasm]
   Genes: SUL1 or SUL2
   MetaNetX MNXR104469

29. taurine transport
   taurine [cytoplasm] ⇌ taurine [extracellular]
   Evidence: PMID 8293962
   MetaNetX MNXR104733

30. thiamine transport
   H+ [extracellular] + thiamine [extracellular] → H+ [cytoplasm] + thiamine [cytoplasm]
   Genes: THI7 or NRT1 or THI72
   MetaNetX MNXR138863
   Note: MetaNetX ID curated (PR #220)

31. uridine transport
   H+ [extracellular] + uridine [extracellular] → H+ [cytoplasm] + uridine [cytoplasm]
   Genes: FUI1
   Evidence: PMID 10827169
   MetaNetX MNXR105166

32. water diffusion
   H2O [extracellular] ⇌ H2O [cytoplasm]
   Genes: AQY2 or AQY1
   Evidence: PMID 9765289
   MetaNetX MNXR98641

33. 2-isopropylmalate transport
   2-isopropylmalate [cytoplasm] ⇌ 2-isopropylmalate [extracellular]

34. 2-methyl-1-butanol transport
   2-methylbutanol [cytoplasm] ⇌ 2-methylbutanol [extracellular]
   MetaNetX MNXR94810

35. 2-methylbutanal transport
   2-methylbutanal [cytoplasm] ⇌ 2-methylbutanal [extracellular]
   MetaNetX MNXR94809

36. 2-methylpropanal transport
   isobutyraldehyde [cytoplasm] ⇌ isobutyraldehyde [extracellular]
   MetaNetX MNXR94812

37. 2-phenylethanol transport
   2-phenylethanol [extracellular] ⇌ 2-phenylethanol [cytoplasm]
   MetaNetX MNXR94828

38. 3-methyl-oxopentanoate trasport
   (S)-3-methyl-2-oxopentanoate [extracellular] ⇌ (S)-3-methyl-2-oxopentanoate [cytoplasm]
   MetaNetX MNXR94926

39. 3-methylbutanal transport
   3-methylbutanal [cytoplasm] ⇌ 3-methylbutanal [extracellular]
   MetaNetX MNXR137944
   Note: MetaNetX ID curated (PR #220)

40. 4-aminobenzoate transport
   4-aminobenzoate [cytoplasm] ⇌ 4-aminobenzoate [extracellular]
   MetaNetX MNXR94995

41. 7,8-diaminononanoate transport
   7,8-diaminononanoate [extracellular] ⇌ 7,8-diaminononanoate [cytoplasm]

42. acetaldehyde transport
   acetaldehyde [extracellular] ⇌ acetaldehyde [cytoplasm]
   MetaNetX MNXR95212

43. citrate transport
   citrate [extracellular] ⇌ citrate [cytoplasm]
   MetaNetX MNXR96756

44. CO2 transport
   CO2 [cytoplasm] ⇌ CO2 [extracellular]
   MetaNetX MNXR96810

45. D-glucosamine 6-phosphate uniport
   alpha-D-glucosamine 6-phosphate [extracellular] ⇌ alpha-D-glucosamine 6-phosphate [cytoplasm]

46. deoxyadenosine transport
   2'-deoxyadenosine [extracellular] → 2'-deoxyadenosine [cytoplasm]
   MetaNetX MNXR97081

47. deoxycytidine transport
   deoxycytidine [extracellular] → deoxycytidine [cytoplasm]
   MetaNetX MNXR97208

48. deoxyguanosine transport
   2'-deoxyguanosine [extracellular] → 2'-deoxyguanosine [cytoplasm]
   MetaNetX MNXR97324

49. deoxyinosine transport
   2'-deoxyinosine [extracellular] → 2'-deoxyinosine [cytoplasm]
   MetaNetX MNXR97466

50. deoxyuridine transport
   2'-deoxyuridine [extracellular] → 2'-deoxyuridine [cytoplasm]
   Genes: FUI1
   MetaNetX MNXR97819

51. dTTP uniport
   dTTP [extracellular] ⇌ dTTP [cytoplasm]
   MetaNetX MNXR97810

52. ethanol transport
   ethanol [cytoplasm] ⇌ ethanol [extracellular]
   MetaNetX MNXR97980

53. myristate (n-C14:0) transport
   myristate [extracellular] ⇌ myristate [cytoplasm]
   MetaNetX MNXR128297

54. formate transport
   fumarate [extracellular] ⇌ fumarate [cytoplasm]
   MetaNetX MNXR99715

55. glycoaldehyde transport
   glycolaldehyde [extracellular] ⇌ glycolaldehyde [cytoplasm]
   MetaNetX MNXR100061

56. guanosine transport
   guanosine [extracellular] → guanosine [cytoplasm]
   MetaNetX MNXR100433

57. H+ diffusion
   H+ [extracellular] → H+ [cytoplasm]
   MetaNetX MNXR100765

58. hypoxanthine transport
   hypoxanthine [extracellular] ⇌ hypoxanthine [cytoplasm]
   MetaNetX MNXR100749

59. indole-3-acetaldehyde transport
   indol-3-ylacetaldehyde [cytoplasm] ⇌ indol-3-ylacetaldehyde [extracellular]
   MetaNetX MNXR100791

60. inosine transport
   inosine [extracellular] → inosine [cytoplasm]
   MetaNetX MNXR100849

61. isoamyl alcohol transport
   isoamylol [cytoplasm] ⇌ isoamylol [extracellular]
   MetaNetX MNXR100775

62. isobutyl alcohol transport
   isobutanol [cytoplasm] ⇌ isobutanol [extracellular]
   MetaNetX MNXR100780

63. L-arabinitol transport
   L-arabinitol [extracellular] ⇌ L-arabinitol [cytoplasm]
   MetaNetX MNXR95190

64. L-homoserine transport
   L-homoserine [extracellular] ⇌ L-homoserine [cytoplasm]
   MetaNetX MNXR100678

65. L-malate transport
   (S)-malate [extracellular] ⇌ (S)-malate [cytoplasm]
   MetaNetX MNXR101367

66. alpha-ketoglutarate/malate transporter
   (S)-malate [extracellular] + 2-oxoglutarate [cytoplasm] ⇌ (S)-malate [cytoplasm] + 2-oxoglutarate [extracellular]
   MetaNetX MNXR95659

67. 2-oxoglutarate transport
   2-oxoglutarate [extracellular] ⇌ 2-oxoglutarate [cytoplasm]
   MetaNetX MNXR95663

68. NMN transport
   NMN [extracellular] → NMN [cytoplasm]
   MetaNetX MNXR101972

69. O2 transport
   oxygen [extracellular] ⇌ oxygen [cytoplasm]
   MetaNetX MNXR102090

70. oxaloacetate transport
   oxaloacetate [cytoplasm] ⇌ oxaloacetate [extracellular]
   MetaNetX MNXR102100

71. oxidized glutathione uniport
   glutathione disulfide [extracellular] → glutathione disulfide [cytoplasm]
   Genes: OPT1
   MetaNetX MNXR100443

72. PAP uniport
   adenosine 3',5'-bismonophosphate [extracellular] ⇌ adenosine 3',5'-bismonophosphate [cytoplasm]
   MetaNetX MNXR102382

73. phenylacetaldehyde transport
   phenylacetaldehyde [cytoplasm] ⇌ phenylacetaldehyde [extracellular]
   MetaNetX MNXR102312

74. succinate transport
   succinate [extracellular] ⇌ succinate [cytoplasm]
   MetaNetX MNXR104619

75. thymidine transport
   thymidine [extracellular] ⇌ thymidine [cytoplasm]
   MetaNetX MNXR104821

76. tryptophol transport
   tryptophol [cytoplasm] ⇌ tryptophol [extracellular]
   MetaNetX MNXR100834

77. xanthine transport
   9H-xanthine [extracellular] ⇌ 9H-xanthine [cytoplasm]
   MetaNetX MNXR105226

78. xanthosine transport
   xanthosine [extracellular] → xanthosine [cytoplasm]
   MetaNetX MNXR105247

79. 14-demethyllanosterol transport
   14-demethyllanosterol [extracellular] ⇌ 14-demethyllanosterol [cytoplasm]
   MetaNetX MNXR137169

80. ergosta-5,7,22,24(28)-tetraen-3beta-ol transport
   ergosta-5,7,22,24(28)-tetraen-3beta-ol [extracellular] ⇌ ergosta-5,7,22,24(28)-tetraen-3beta-ol [cytoplasm]
   MetaNetX MNXR97951

81. octanoate (n-C8:0) transport
   octanoate [extracellular] ⇌ octanoate [cytoplasm]
   MetaNetX MNXR99126

82. decanoate (n-C10:0) transport
   decanoate [extracellular] ⇌ decanoate [cytoplasm]
   MetaNetX MNXR135772

83. Sodium transport ATPase 5 (EC 3.6.3.7)
   ATP [cytoplasm] + H2O [cytoplasm] + sodium [cytoplasm] → ADP [cytoplasm] + H+ [cytoplasm] + phosphate [cytoplasm] + sodium [extracellular]
   Genes: ENA5 or ENA2 or ENA1
   Note: added after new annotation (PR #142)

84. Protein PNS1 (pH nine-sensitive protein 1)
   choline [cytoplasm] ⇌ choline [extracellular]
   Genes: PNS1
   Note: added after new annotation (PR #142)

85. glycerol 2-phosphate(2-) transport
   glycerol 2-phosphate(2-) [extracellular] ⇌ glycerol 2-phosphate(2-) [cytoplasm]
   MetaNetX MNXR100319
   Note: added after the Biolog update (PR #149); bigg:GLYC2Ptex;glycerol 2-phosphate(2-)_P Source | MetaNetX ID curated (PR #220)

86. L-Threonine phosphate transport in via proton symport
   H+ [extracellular] + O-phospho-L-threonine [extracellular] ⇌ H+ [cytoplasm] + O-phospho-L-threonine [cytoplasm]
   MetaNetX MNXR136678
   Note: added after the Biolog update (PR #149); seed:rxn11407;O-phospho-L-threonine_P Source

87. Guanosine transport via proton symport
   H+ [extracellular] + guanosine 2'-monophosphate [extracellular] ⇌ H+ [cytoplasm] + guanosine 2'-monophosphate [cytoplasm]
   Note: added after the Biolog update (PR #149); guanosine 2'-monophosphate_P Source

88. Guanosine transport via proton symport(for 3'-GMP)
   H+ [extracellular] + 3'-GMP [extracellular] ⇌ H+ [cytoplasm] + 3'-GMP [cytoplasm]
   Note: added after the Biolog update (PR #149); 3'-GMP_P Source

89. 2-Phosphoglycolate transport in/out via proton symport
   H+ [extracellular] + 2-phosphoglycolate [extracellular] ⇌ H+ [cytoplasm] + 2-phosphoglycolate [cytoplasm]
   MetaNetX MNXR94822
   Note: added after the Biolog update (PR #149); seed:rxn05473;2-phosphoglycolate_P Source

90. cysteamine S-phosphate transport via proton symport
   cysteamine S-phosphate [extracellular] ⇌ cysteamine S-phosphate [cytoplasm]
   Note: added after the Biolog update (PR #149); cysteamine S-phosphate_P Source

91. 2-aminobutyrate transport
   H+ [extracellular] + 2-aminobutanoate [extracellular] ⇌ H+ [cytoplasm] + 2-aminobutanoate [cytoplasm]
   Note: added after the Biolog update (PR #149); 2-aminobutanoate_N Source

92. Uridine 2'-phosphate transport in via proton symport
   H+ [extracellular] + uridine 2'-phosphate [extracellular] ⇌ H+ [cytoplasm] + uridine 2'-phosphate [cytoplasm]
   MetaNetX MNXR136675
   Note: added after the Biolog update (PR #149); seed:rxn11403;uridine 2'-phosphate_P Source

93. 3'-UMP transport in via proton symport
   H+ [extracellular] + 3'-UMP [extracellular] ⇌ H+ [cytoplasm] + 3'-UMP [cytoplasm]
   MetaNetX MNXR94982
   Note: added after the Biolog update (PR #149); seed:rxn05480;3'-UMP_P Source

94. N-phosphocreatine transport
   H+ [extracellular] + N-phosphocreatine [extracellular] ⇌ H+ [cytoplasm] + N-phosphocreatine [cytoplasm]
   Note: added after the Biolog update (PR #149); N-phosphocreatine_P Source

95. creatinine transport
   H+ [extracellular] + creatinine [extracellular] ⇌ H+ [cytoplasm] + creatinine [cytoplasm]
   Note: added after the Biolog update (PR #149); N-phosphocreatine_P Source

96. L-arginine phosphate transport in/out via proton symport
   H+ [extracellular] + N(omega)-phospho-L-arginine [extracellular] ⇌ H+ [cytoplasm] + N(omega)-phospho-L-arginine [cytoplasm]
   MetaNetX MNXR95947
   Note: added after the Biolog update (PR #149); seed:rxn05502;N(omega)-phospho-L-arginine_P Source

97. Tripolyphosphate transport in via proton symport
   H+ [extracellular] + triphosphate [extracellular] ⇌ H+ [cytoplasm] + triphosphate [cytoplasm]
   MetaNetX MNXR135003
   Note: added after the Biolog update (PR #149); seed:rxn05717;triphosphate_P Source

98. Cytidine- 2'- Monophosphate transport in via proton symport
   H+ [extracellular] + cytidine 2'-phosphate [extracellular] ⇌ H+ [cytoplasm] + cytidine 2'-phosphate [cytoplasm]
   MetaNetX MNXR135010
   Note: added after the Biolog update (PR #149); seed:rxn05724;cytidine 2'-phosphate_P Source

99. 2',3'-Cyclic UMP transport in via proton symport
   H+ [extracellular] + 2',3'-cyclic UMP [extracellular] ⇌ H+ [cytoplasm] + 2',3'-cyclic UMP [cytoplasm]
   MetaNetX MNXR136674
   Note: added after the Biolog update (PR #149); seed:rxn11402;2',3'-cyclic UMP_P Source

100. 3-Sulfino-L-alanine transport via proton antiport
   H+ [extracellular] + 3-sulfino-L-alanine [extracellular] ⇌ H+ [cytoplasm] + 3-sulfino-L-alanine [cytoplasm]
   MetaNetX MNXR137086
   Note: added after the Biolog update (PR #149); seed:rxn12567;3-sulfino-L-alanine_S Source

101. 3AMP transport via diffusion (extracellular to periplasm)
   3'-AMP [extracellular] ⇌ 3'-AMP [cytoplasm]
   MetaNetX MNXR94857
   Note: added after the Biolog update (PR #149); seed:rxn07973;3'-AMP_P Source

102. Palatinose transport in via proton symport
   H+ [extracellular] + 6-O-alpha-D-glucopyranosyl-D-fructofuranose [extracellular] ⇌ H+ [cytoplasm] + 6-O-alpha-D-glucopyranosyl-D-fructofuranose [cytoplasm]
   MetaNetX MNXR102339
   Note: added after the Biolog update (PR #149); seed:rxn05629;6-O-alpha-D-glucopyranosyl-D-fructofuranose_C Source

103. Acetylcysteine transport via proton symport
   H+ [extracellular] + N-acetyl-L-cysteine [extracellular] ⇌ H+ [cytoplasm] + N-acetyl-L-cysteine [cytoplasm]
   MetaNetX MNXR137052
   Note: added after the Biolog update (PR #149); seed:rxn12528;N-acetyl-L-cysteine_S Source

104. etrathionate transport via diffusion
   tetrathionate [extracellular] ⇌ tetrathionate [cytoplasm]
   MetaNetX MNXR104796
   Note: added after the Biolog update (PR #149); bigg:TETtex;tetrathionate_S Source

105. 5-Dehydro-D-gluconate transport via proton symport
   H+ [extracellular] + 5-dehydro-D-gluconate [extracellular] ⇌ H+ [cytoplasm] + 5-dehydro-D-gluconate [cytoplasm]
   MetaNetX MNXR95066
   Note: added after the Biolog update (PR #149); rhea:28819;5-dehydro-D-gluconate_C Source

106. 2',3'-Cyclic CMP transport in via proton symport
   H+ [extracellular] + 2',3'-cyclic CMP [extracellular] ⇌ H+ [cytoplasm] + 2',3'-cyclic CMP [cytoplasm]
   MetaNetX MNXR136673
   Note: added after the Biolog update (PR #149); seed:rxn11401;2',3'-cyclic CMP_P Source

107. Methanol diffusion
   methanol [cytoplasm] → methanol [extracellular]
   MetaNetX MNXR101464
   Note: added after the Biolog update (PR #149); rhea:34871;methyl alpha-D-glucopyranoside_C Source

108. alpha-Methyl-D-glucoside transport via proton symport
   H+ [extracellular] + methyl alpha-D-glucopyranoside [extracellular] ⇌ H+ [cytoplasm] + methyl alpha-D-glucopyranoside [cytoplasm]
   MetaNetX MNXR144815
   Note: added after the Biolog update (PR #149); seed:rxn12524;methyl alpha-D-glucopyranoside_C Source | MetaNetX ID curated (PR #220)

109. D-tagatose uptake via diffusion
   D-tagatose [extracellular] ⇌ D-tagatose [cytoplasm]
   Genes: HXT15 or HXT7 or HXT6 or HXT3 or HXT13 or HXT10 or HXT4 or HXT1 or HXT5 or HXT8 or HXT9 or HXT16 or HXT2 or HXT17 or HXT11
   MetaNetX MNXR104707
   Note: added after the Biolog update (PR #149); D-tagatose_C Source

110. glycerol 1-phosphate transport
   glycerol 1-phosphate [extracellular] ⇌ glycerol 1-phosphate [cytoplasm]
   Note: added after the Biolog update (PR #149); glycerol 1-phosphate_P Source

111. D-O-Phosphoserine transport in/out via proton symport
   H+ [extracellular] + O-phosphonatooxy-D-serine(2-) [extracellular] ⇌ H+ [cytoplasm] + O-phosphonatooxy-D-serine(2-) [cytoplasm]
   MetaNetX MNXR103244
   Note: added after the Biolog update (PR #149); seed:rxn05639;O-phosphonatooxy-D-serine(2-)_P Source

112. L-Cysteate transport via proton symport
   H+ [extracellular] + L-cysteate [extracellular] ⇌ H+ [cytoplasm] + L-cysteate [cytoplasm]
   MetaNetX MNXR124424
   Note: added after the Biolog update (PR #149); seed:rxn12602;L-cysteate_S Source

113. 2-Hydroxyethanesulfonate transport via proton symport
   H+ [extracellular] + 2-hydroxyethane-1-sulfonate [extracellular] ⇌ H+ [cytoplasm] + 2-hydroxyethane-1-sulfonate [cytoplasm]
   MetaNetX MNXR137058
   Note: added after the Biolog update (PR #149); seed:rxn12535;2-hydroxyethane-1-sulfonate_S Source

114. 3-Oxalomalate transport via proton symport
   H+ [extracellular] + 3-oxalomalate(3-) [extracellular] ⇌ H+ [cytoplasm] + 3-oxalomalate(3-) [cytoplasm]
   MetaNetX MNXR137067
   Note: added after the Biolog update (PR #149); seed:rxn12545;3-oxalomalate(3-)_C Source

115. N-Acetylmethionine transport via proton symport
   H+ [extracellular] + N(alpha)-acetyl-L-methionine [extracellular] ⇌ H+ [cytoplasm] + N(alpha)-acetyl-L-methionine [cytoplasm]
   MetaNetX MNXR137089
   Note: added after the Biolog update (PR #149); seed:rxn12570;N(alpha)-acetyl-L-methionine_S Source

116. Phosphotyrosine transport via proton symport
   H+ [extracellular] + O(4)-phospho-L-tyrosine [extracellular] ⇌ H+ [cytoplasm] + O(4)-phospho-L-tyrosine [cytoplasm]
   MetaNetX MNXR137095
   Note: added after the Biolog update (PR #149); seed:rxn12580;O(4)-phospho-L-tyrosine_P Source

117. thymidine 3-monophosphate transport
   thymidine 3'-monophosphate [extracellular] ⇌ thymidine 3'-monophosphate [cytoplasm]
   Note: added after the Biolog update (PR #149); thymidine 3'-monophosphate_P Source

118. thymidine 5-monophosphate transport
   thymidine 5'-monophosphate [extracellular] ⇌ thymidine 5'-monophosphate [cytoplasm]
   Note: added after the Biolog update (PR #149); thymidine 5'-monophosphate_P Source

119. 23cGMP transport via diffusion (extracellular to periplasm)
   2',3'-cyclic GMP [extracellular] ⇌ 2',3'-cyclic GMP [cytoplasm]
   MetaNetX MNXR94721
   Note: added after the Biolog update (PR #149); seed:rxn07927;2',3'-cyclic GMP_P Source

120. D-Glycerate 2-phosphate transport in/out via proton symport
   H+ [extracellular] + 2-phospho-D-glyceric acid [extracellular] ⇌ 2-phospho-D-glyceric acid [cytoplasm] + H+ [cytoplasm]
   MetaNetX MNXR94824
   Note: added after the Biolog update (PR #149); seed:rxn05474;2-phospho-D-glyceric acid_P Source

121. 3-Phospho-D-glycerate transport in/out via proton symport
   H+ [extracellular] + 3-phosphonato-D-glycerate(3-) [extracellular] ⇌ 3-phosphonato-D-glycerate(3-) [cytoplasm] + H+ [cytoplasm]
   MetaNetX MNXR94973
   Note: added after the Biolog update (PR #149); seed:rxn05479;3-phosphonato-D-glycerate(3-)_P Source

122. D-glucose 1-phosphate transport via diffusion
   D-glucose 1-phosphate [extracellular] ⇌ D-glucose 1-phosphate [cytoplasm]
   MetaNetX MNXR99849
   Note: added after the Biolog update (PR #149); seed:rxn08545;D-glucose 1-phosphate_P Source

123. carbamoyl phosphate nuclear transport via diffusion
   carbamoyl phosphate [extracellular] ⇌ carbamoyl phosphate [cytoplasm]
   MetaNetX MNXR96488
   Note: added after the Biolog update (PR #149); seed:rxn09823;carbamoyl phosphate_P Source

124. O-Phospho-L-serine transport in via proton symport
   H+ [extracellular] + 3-phospho-serine [extracellular] ⇌ 3-phospho-serine [cytoplasm] + H+ [cytoplasm]
   MetaNetX MNXR103245
   Note: added after the Biolog update (PR #149); seed:rxn05640;3-phospho-serine_P Source

125. GMP transport via proton symport
   H+ [extracellular] + GMP [extracellular] ⇌ GMP [cytoplasm] + H+ [cytoplasm]
   MetaNetX MNXR100385
   Note: added after the Biolog update (PR #149); seed:rxn05471;GMP_P Source

126. myo-inositol phosphate transport via diffusion (extracellular to periplasm)
   myo-inositol hexakisphosphate [extracellular] ⇌ myo-inositol hexakisphosphate [cytoplasm]
   MetaNetX MNXR101585
   Note: added after the Biolog update (PR #149); seed:rxn08925;myo-inositol hexakisphosphate_P Source

127. D-glucose 6-phosphate transport
   D-glucose 6-phosphate [extracellular] ⇌ D-glucose 6-phosphate [cytoplasm]
   MetaNetX MNXR99915
   Note: added after the Biolog update (PR #149); bigg:G6Ptex;D-glucose 6-phosphate_P Source | MetaNetX ID curated (PR #220)

128. UMP transport
   UMP [extracellular] ⇌ UMP [cytoplasm]
   MetaNetX MNXR105127
   Note: added after the Biolog update (PR #149); rhea:27926;UMP_P Source

129. Phosphoenolpyruvate transport in via proton symport
   H+ [extracellular] + phosphoenolpyruvate [extracellular] ⇌ H+ [cytoplasm] + phosphoenolpyruvate [cytoplasm]
   MetaNetX MNXR102493
   Note: added after the Biolog update (PR #149); seed:rxn05630;phosphoenolpyruvate_P Source

130. Mannose 6-phosphate transport via diffusion (extracellular to periplasm)
   D-mannose 6-phosphate [extracellular] ⇌ D-mannose 6-phosphate [cytoplasm]
   MetaNetX MNXR101385
   Note: added after the Biolog update (PR #149); seed:rxn08880;D-mannose 6-phosphate_P Source

131. 6-Phospho-D-gluconate transport in/out via proton symport
   H+ [extracellular] + 6-phospho-D-gluconate [extracellular] ⇌ 6-phospho-D-gluconate [cytoplasm] + H+ [cytoplasm]
   MetaNetX MNXR95102
   Note: added after the Biolog update (PR #149); seed:rxn05482;6-phospho-D-gluconate_P Source

132. MAN1P transport in/out via proton symport
   H+ [extracellular] + D-mannose 1-phosphate [extracellular] ⇌ D-mannose 1-phosphate [cytoplasm] + H+ [cytoplasm]
   MetaNetX MNXR101377
   Note: added after the Biolog update (PR #149); seed:rxn05609;D-mannose 1-phosphate_P Source

133. Pyrophosphate transport in via proton symport
   2 H+ [extracellular] + diphosphate [extracellular] ⇌ diphosphate [cytoplasm] + 2 H+ [cytoplasm]
   MetaNetX MNXR136667
   Note: added after the Biolog update (PR #149); seed:rxn11395;diphosphate_P Source

134. Choline phosphate intracellular transport
   choline phosphate [extracellular] ⇌ choline phosphate [cytoplasm]
   MetaNetX MNXR96703
   Note: added after the Biolog update (PR #149); choline phosphate_P Source

135. thiosulfate transport
   thiosulfate [extracellular] ⇌ thiosulfate [cytoplasm]
   MetaNetX MNXR104966
   Note: added after the Biolog update (PR #149); rhea:32807;thiosulfate_S Source

136. AMP transport in/out via proton symport
   H+ [extracellular] + AMP [extracellular] ⇌ AMP [cytoplasm] + H+ [cytoplasm]
   MetaNetX MNXR95831
   Note: added after the Biolog update (PR #149); seed:rxn05497;AMP_P Source

137. 23cAMP transport via diffusion (extracellular to periplasm)
   2',3'-cyclic AMP [extracellular] ⇌ 2',3'-cyclic AMP [cytoplasm]
   MetaNetX MNXR94718
   Note: added after the Biolog update (PR #149); seed:rxn07925;2',3'-cyclic AMP_P Source

138. Adenosine- 2'-Monophosphate transport in via proton symport
   H+ [extracellular] + adenosine 2'-phosphate [extracellular] ⇌ adenosine 2'-phosphate [cytoplasm] + H+ [cytoplasm]
   MetaNetX MNXR135007
   Note: added after the Biolog update (PR #149); seed:rxn05721;CMP_P Source

139. CMP transport in/out via proton symport
   H+ [extracellular] + CMP [extracellular] ⇌ CMP [cytoplasm] + H+ [cytoplasm]
   MetaNetX MNXR96805
   Note: added after the Biolog update (PR #149); seed:rxn05525;CMP_P Source

140. D-glucosamine transport via diffusion (extracellular to periplasm)
   D-Glucosamine [extracellular] ⇌ D-Glucosamine [cytoplasm]
   MetaNetX MNXR100035
   Note: added after the Biolog update (PR #149); seed:rxn08593;D-Glucosamine_C Source

141. Dihydroxyacetone transport via facilitated diffusion
   glycerone [extracellular] ⇌ glycerone [cytoplasm]
   MetaNetX MNXR97367
   Note: added after the Biolog update (PR #149); seed:rxn05532;glycerone_C Source

142. N-acetyl-L-glutamate transport
   N-acetyl-L-glutamate [extracellular] ⇌ N-acetyl-L-glutamate [cytoplasm]
   Note: added after the Biolog update (PR #149); N-acetyl-L-glutamate_N Source

143. Lipoamide transport via proton symport
   H+ [extracellular] + lipoamide [extracellular] ⇌ H+ [cytoplasm] + lipoamide [cytoplasm]
   MetaNetX MNXR137094
   Note: added after the Biolog update (PR #149); seed:rxn12577;lipoamide_S Source

144. L-methionine S-oxide transport via diffusion (extracellular)
   L-Methionine S-oxide [extracellular] ⇌ L-Methionine S-oxide [cytoplasm]
   MetaNetX MNXR101483
   Note: added after the Biolog update (PR #149); seed:rxn08915;L-Methionine S-oxide_S Source

145. Cysteamine transport via proton antiport
   H+ [extracellular] + cysteamine [extracellular] ⇌ H+ [cytoplasm] + cysteamine [cytoplasm]
   MetaNetX MNXR137130
   Note: added after the Biolog update (PR #149); seed:rxn12622;cysteamine S-phosphate_P Source

146. Ca(2+) transport
   H+ [extracellular] + Ca(2+) [extracellular] ⇌ H+ [cytoplasm] + Ca(2+) [cytoplasm]
   Genes: SMF1
   MetaNetX MNXR96437
   Note: added for BiomassUpdate (PR #174)

147. chloride transport
   chloride [extracellular] ⇌ chloride [cytoplasm]
   Genes: BOR1
   MetaNetX MNXR96797
   Note: added for BiomassUpdate (PR #174)

148. Cu2(+) transport
   H+ [extracellular] + Cu2(+) [extracellular] ⇌ H+ [cytoplasm] + Cu2(+) [cytoplasm]
   Genes: SMF1
   MetaNetX MNXR126350
   Note: added for BiomassUpdate (PR #174)

149. Mn(2+) transport
   H+ [extracellular] + Mn(2+) [extracellular] ⇌ H+ [cytoplasm] + Mn(2+) [cytoplasm]
   Genes: ALR1
   MetaNetX MNXR101669
   Note: added for BiomassUpdate (PR #174)

150. Zn(2+) transport
   H+ [extracellular] + Zn(2+) [extracellular] ⇌ H+ [cytoplasm] + Zn(2+) [cytoplasm]
   Genes: ZRT1 or ZRT2
   MetaNetX MNXR105278
   Note: added for BiomassUpdate (PR #174)

151. Mg(2+) transport
   H+ [extracellular] + Mg(2+) [extracellular] ⇌ H+ [cytoplasm] + Mg(2+) [cytoplasm]
   Genes: HIP1 or ALR1
   MetaNetX MNXR101553
   Note: added for BiomassUpdate (PR #174)

152. ethyl hexanoate transport
   ethyl hexanoate [cytoplasm] ⇌ ethyl hexanoate [extracellular]
   Note: added for FA ester pathways (PR #190)

153. ethyl octanoate transport
   ethyl octanoate [cytoplasm] ⇌ ethyl octanoate [extracellular]
   Note: added for FA ester pathways (PR #190)

154. ethyl butanoate transport
   ethyl butanoate [cytoplasm] ⇌ ethyl butanoate [extracellular]
   Note: added for FA ester pathways (PR #190)

155. hexyl acetate transport
   hexyl acetate [cytoplasm] → hexyl acetate [extracellular]
   Note: added for FA ester pathways (PR #190)

156. ethyl decanoate transport
   ethyl decanoate [cytoplasm] → ethyl decanoate [extracellular]
   Note: added for FA ester pathways (PR #190)

157. propanal transport, cytosol
   propanal [cytoplasm] ⇌ propanal [extracellular]
   Note: added for FA ester pathways (PR #190)

158. 1-propyl alcohol transport, cytosol
   propanol [cytoplasm] ⇌ propanol [extracellular]
   Note: added for FA ester pathways (PR #190)

159. methional transport, cytosol
   methional [cytoplasm] ⇌ methional [extracellular]
   Note: added for FA ester pathways (PR #190)

160. methionol transport, cytosol
   methionol [cytoplasm] ⇌ methionol [extracellular]
   Note: added for FA ester pathways (PR #190)

161. (4-hydroxyphenyl)acetaldehyde transport, cytosol
   (4-hydroxyphenyl)acetaldehyde [cytoplasm] ⇌ (4-hydroxyphenyl)acetaldehyde [extracellular]
   Note: added for FA ester pathways (PR #190)

162. tyrosol transport, cytosol
   tyrosol [cytoplasm] ⇌ tyrosol [extracellular]
   Note: added for FA ester pathways (PR #190)

163. tyrosyl acetate transport
   tyrosyl acetate [cytoplasm] → tyrosyl acetate [extracellular]
   Note: added for FA ester pathways (PR #190)

164. methionyl acetate transport
   methionyl acetate [cytoplasm] → methionyl acetate [extracellular]
   Note: added for FA ester pathways (PR #190)

165. propyl acetate transport
   propyl acetate [cytoplasm] → propyl acetate [extracellular]
   Note: added for FA ester pathways (PR #190)

166. ethyl-(2S)-lactate transport
   ethyl (2S)-lactate [cytoplasm] ⇌ ethyl (2S)-lactate [extracellular]
   Note: Volatile esters and polyphosphate curation (PR #337)

167. ethyl-(2R)-lactate transport
   ethyl (2R)-lactate [cytoplasm] ⇌ ethyl (2R)-lactate [extracellular]
   Note: Volatile esters and polyphosphate curation (PR #337)

168. diethyl-succinate transport
   diethyl succinate [cytoplasm] ⇌ diethyl succinate [extracellular]
   Note: Volatile esters and polyphosphate curation (PR #337)

169. monoethyl-succinate transport
   monoethyl succinate [cytoplasm] ⇌ monoethyl succinate [extracellular]
   Note: Volatile esters and polyphosphate curation (PR #337)

170. ethyl-benzoate transport
   ethyl benzoate [cytoplasm] ⇌ ethyl benzoate [extracellular]
   Note: Volatile esters and polyphosphate curation (PR #337)

171. ethyl-pyruvate transport
   ethyl pyruvate [cytoplasm] ⇌ ethyl pyruvate [extracellular]
   Note: Volatile esters and polyphosphate curation (PR #337)

172. benzyl-acetate transport
   benzyl acetate [cytoplasm] ⇌ benzyl acetate [extracellular]
   Note: Volatile esters and polyphosphate curation (PR #337)

173. ethyl-isobutyrate transport
   ethyl isobutyrate [cytoplasm] ⇌ ethyl isobutyrate [extracellular]
   Note: Volatile esters and polyphosphate curation (PR #337)

174. ethyl-2-methylbutyrate transport
   ethyl 2-methylbutyrate [cytoplasm] ⇌ ethyl 2-methylbutyrate [extracellular]
   Note: Volatile esters and polyphosphate curation (PR #337)

Subsystem: Transport [c, e]